One subsystem of 2702.509 (emmamglass/bacterialvaginosis_interactions), a genome-scale metabolic model of Gardnerella vaginalis: 10 reactions and 13 genes.
The model file names no subsystems; reactions are grouped by the subsystem or pathway that their identifiers have in BiGG, VMH, KEGG or MetaCyc, so a group may be only a fragment of its pathway.
Identifiers like gva:HMPREF0424_1022 are KEGG genes, often of other species, which seem to stand in for this genome's matching genes.

reaction | equation | compartment | EC | gene rule | PMID
Nicotinamide-D-ribonucleotide amidohydrolase | Nicotinamide ribonucleotide + H2O <=> Nicotinate ribonucleotide + NH3 | cytosol | 3.5.1.42 | gva:HMPREF0424_1022 | -
Nicotinate Phosphoribosyltransferase | PPi + Nicotinate ribonucleotide <=> PRPP + Niacin | cytosol | 2.4.2.11 | gva:HMPREF0424_0330 or aaxa:NCTC10138_01451 | -
Nicotinamidase | Nicotinamide + H2O <=> Niacin + NH3 | cytosol | 3.5.1.19, 3.5.1.4 | tep:TepRe1_1603 or tch:CHITON_0757 | -
Atp:Nicotinamide-Nucleotide Adenylyltransferase, Nucleus | ATP + Nicotinate ribonucleotide => PPi + Deamido-NAD | cytosol | 2.7.7.1, 2.7.7.18 | gva:HMPREF0424_1016 or mul:MUL_3692 | -
Nad(+) Synthase (Glutamine-Hydrolysing) | Deamido-NAD + H2O + ATP + L-Glutamine => NAD + PPi + AMP + L-Glutamate + 2 H+ | cytosol | 6.3.5.1 | gva:HMPREF0424_0887 | -
Nicotinate D-ribonucleotide phosphohydrolase | H2O + Nicotinate ribonucleotide => Nicotinate D-ribonucleoside + Phosphate | cytosol | 3.1.3.5 | bana:BARAN1_0251 | -
Atp:Nicotinamide-Nucleotide Adenylyltransferase, Nucleus | ATP + Nicotinamide ribonucleotide <=> NAD + PPi | cytosol | 2.7.7.1, 2.7.7.18 | gva:HMPREF0424_1016 or mul:MUL_3692 | -
Nicotinamide ribonucleotide phosphohydrolase | H2O + Nicotinamide ribonucleotide <=> Phosphate + N-Ribosylnicotinamide | cytosol | 3.1.3.5 | bana:BARAN1_0251 | -
N-ribosylnicotinamide ribohydrolase | N-Ribosylnicotinamide + H2O => beta-D-Ribofuranose + H+ + Nicotinamide | cytosol | 3.2.2.-, 3.2.2.1 | gva:HMPREF0424_1044 or gva:HMPREF0424_0577 or gvg:HMPREF0421_21146 | -
Rxnbwi-19.X | ATP + NAD <=> NADP + ADP + H+ | cytosol | 2.7.1.23 | gvg:HMPREF0421_20594 | -

Genes: gva:HMPREF0424_1022, tep:TepRe1_1603, tch:CHITON_0757, gva:HMPREF0424_0887, gva:HMPREF0424_0330, aaxa:NCTC10138_01451, gva:HMPREF0424_1044, gva:HMPREF0424_0577, gvg:HMPREF0421_21146, gva:HMPREF0424_1016, mul:MUL_3692, bana:BARAN1_0251, gvg:HMPREF0421_20594

Subsystem: Nicotinate and nicotinamide metabolism